One subsystem of Prevotella_sp._TF2-5_[PrespTF25_FD]-draft (thh32/MiMiC2), a genome-scale metabolic model of Prevotella sp.: 3 reactions and 2 genes.

reaction | equation | compartment | EC | gene rule | PMID
L-homocysteine hydrogen-sulfide-lyase (deaminating; 2-oxobutanoate-forming) | H2O + Homocysteine => H+ + NH3 + 2-Oxobutyrate + H2S | cytosol | 4.4.1.2 | scaffold00001_79848_81122 or scaffold00007_96208_97494 | -
L-homocysteine hydrogen-sulfide-lyase | Homocysteine <=> H+ + H2S + 2-Aminobut-2-enoate | cytosol | 4.4.1.2 | scaffold00001_79848_81122 or scaffold00007_96208_97494 | -
2-Aminobut-2-enoate aminohydrolase (spontaneous) | H2O + 2-Aminobut-2-enoate => NH3 + 2-Oxobutyrate | cytosol | 4.4.1.1, 4.2.1.15 | scaffold00001_79848_81122 or scaffold00007_96208_97494 | -

Subsystem: hydrogen sulfide biosynthesis II (mammalian)